TRUNC_100 (petemeng/metagenomics-best-practices): L-aspartate biosynthesis
Organism: an organism or community that the file does not name
7 reactions and 3 genes.

1. L-Aspartate:2-oxoglutarate aminotransferase, EC 2.6.1.1, 2.6.1.57, 2.6.1.27
   2-Oxoglutarate + L-Aspartate <-> Oxaloacetate + L-Glutamate  (cytosol)
   Genes: TRUNC_100__k141_29874_33 or TRUNC_100__k141_49171_5 or TRUNC_100__k141_55353_4

2. L-Phenylalanine:2-oxoglutarate aminotransferase, EC 2.6.1.1, 2.6.1.57, 2.6.1.27
   2-Oxoglutarate + L-Phenylalanine <-> L-Glutamate + Phenylpyruvate  (cytosol)
   Genes: TRUNC_100__k141_29874_33 or TRUNC_100__k141_49171_5 or TRUNC_100__k141_55353_4

3. L-Tyrosine:2-oxoglutarate aminotransferase, EC 2.6.1.1, 2.6.1.57, 2.6.1.27
   2-Oxoglutarate + L-Tyrosine <-> L-Glutamate + p-hydroxyphenylpyruvate  (cytosol)
   Genes: TRUNC_100__k141_29874_33 or TRUNC_100__k141_49171_5 or TRUNC_100__k141_55353_4

4. L-Cysteine:2-oxoglutarate aminotransferase, EC 2.6.1.1, 2.6.1.57, 2.6.1.27
   2-Oxoglutarate + L-Cysteine <-> L-Glutamate + Mercaptopyruvate  (cytosol)
   Genes: TRUNC_100__k141_29874_33 or TRUNC_100__k141_49171_5 or TRUNC_100__k141_55353_4

5. L-Cysteate:2-oxoglutarate aminotransferase, EC 2.6.1.1, 2.6.1.57, 2.6.1.27
   2-Oxoglutarate + L-Cysteate <-> L-Glutamate + 3-Sulfopyruvate  (cytosol)
   Genes: TRUNC_100__k141_29874_33 or TRUNC_100__k141_49171_5 or TRUNC_100__k141_55353_4

6. 3-Sulfino-L-alanine:2-oxoglutarate aminotransferase, EC 2.6.1.1, 2.6.1.57, 2.6.1.27
   2-Oxoglutarate + 3-Sulfinoalanine <-> L-Glutamate + 3-Sulfinopyruvate  (cytosol)
   Genes: TRUNC_100__k141_29874_33 or TRUNC_100__k141_49171_5 or TRUNC_100__k141_55353_4

7. L-erythro-4-Hydroxyglutamate:2-oxoglutarate aminotransferase, EC 2.6.1.1, 2.6.1.57, 2.6.1.27
   2-Oxoglutarate + (2S,4R)-2-amino-4-hydroxypentanedioate <-> L-Glutamate + (2R)-2-hydroxy-4-oxopentanedioate  (cytosol)
   Genes: TRUNC_100__k141_29874_33 or TRUNC_100__k141_49171_5 or TRUNC_100__k141_55353_4

Genes: TRUNC_100__k141_29874_33, TRUNC_100__k141_49171_5, TRUNC_100__k141_55353_4